Alanine, aspartate and glutamate metabolism in Pleurocapsa sp. PCC 7327
Subsystem of Path2Models BMID000000142719, a genome-scale metabolic model of Pleurocapsa sp. PCC 7327. It holds 29 reactions and 22 genes.
The model assigns no subsystems; reactions are grouped by the KEGG pathway of their KEGG reaction, so a group may be only a fragment of its pathway. Arrows are two-way because the pipeline did not curate directions.

- H2O + L-glutamine zwitterion + 5-phosphoribosyl diphosphate ⇌ diphosphate(3-) + 5-phosphonato-D-ribosylaminium(1-) + L-glutamate in the intracellular. 5-phosphoribosylamine:diphosphate phospho-alpha-D-ribosyltransferase (glutamate-amidating) (EC 2.4.2.14), encoded by Ple7327_2072. KEGG R01072.
- H2O + 2 ATP + L-glutamine zwitterion + bicarbonate ⇌ 2 H(+) + carbamoyl phosphate(2-) + 2 ADP + L-glutamate + phosphate in the intracellular. hydrogen-carbonate:L-glutamine amido-ligase (ADP-forming, carbamate-phosphorylating) (EC 6.3.5.5), encoded by Ple7327_2956 or Ple7327_3892. KEGG R00575.
- H(+) + N-carbamoyl-L-aspartate(2-) + phosphate ⇌ carbamoyl phosphate(2-) + L-aspartate(1-) in the intracellular. carbamoyl-phosphate:L-aspartate carbamoyltransferase (EC 2.1.3.2), encoded by Ple7327_2219. KEGG R01397.
- H(+) + IMP(2-) + L-aspartate(1-) + GTP ⇌ 2 H(+) + GDP(2-) + N(6)-(1,2-dicarboxylatoethyl)-AMP(4-) + phosphate in the intracellular. IMP:L-aspartate ligase (GDP-forming) (EC 6.3.4.4), encoded by Ple7327_4092. KEGG R01135.
- AMP + fumarate(2-) ⇌ N(6)-(1,2-dicarboxylatoethyl)-AMP(4-) in the intracellular. N6-(1,2-dicarboxyethyl)AMP AMP-lyase (fumarate-forming) (EC 4.3.2.2), encoded by Ple7327_1978. KEGG R01083.
- NH4(+) + L-aspartate(1-) ⇌ L-asparagine zwitterion + H2O in the intracellular. L-Asparagine amidohydrolase (EC 3.5.1.1, 3.5.1.38, 3.5.5.4), encoded by Ple7327_2914 or Ple7327_4326. KEGG R00485.
- H(+) + diphosphate(3-) + AMP + L-asparagine zwitterion ⇌ NH4(+) + ATP + L-aspartate(1-) in the intracellular. L-aspartate:ammonia ligase (AMP-forming) (EC 6.3.1.1, 6.3.5.4), encoded by Ple7327_2914 or Ple7327_4326. KEGG R00483.
- H2O + dioxygen + L-aspartate(1-) ⇌ NH4(+) + hydrogen peroxide + oxaloacetate in the intracellular. L-Aspartic acid:oxygen oxidoreductase (deaminating) (EC 1.4.3.15, 1.4.3.16, 1.4.3.2), encoded by Ple7327_1959. KEGG R00357.
- H2O + L-alanine zwitterion + NAD(+) ⇌ H(+) + NADH(2-) + NH4(+) + pyruvate in the intracellular. L-Alanine:NAD+ oxidoreductase (deaminating) (EC 1.4.1.1), encoded by Ple7327_4143 or Ple7327_3143. KEGG R00396.
- 2 H(+) + NADH(2-) + succinate(2-) ⇌ 4-oxobutanoate + H2O + NAD(+) in the intracellular. Succinate-semialdehyde:NAD+ oxidoreductase (EC 1.2.1.16, 1.2.1.24), encoded by Ple7327_4244. KEGG R00713.
- H(+) + NADH(2-) + 2-oxoglutarate + L-glutamine zwitterion ⇌ NAD(+) + 2 L-glutamate in the intracellular. L-glutamate:NAD+ oxidoreductase (transaminating) (EC 1.4.1.14), encoded by Ple7327_4639 or Ple7327_0954 or Ple7327_3844. KEGG R00093.
- oxaloacetate + L-glutamate ⇌ 2-oxoglutarate + L-aspartate(1-) in the intracellular. L-Aspartate:2-oxoglutarate aminotransferase (EC 2.6.1.1), encoded by Ple7327_3844. KEGG R00355.
- H(+) + 2-oxoglutarate + L-glutamine zwitterion + NADPH ⇌ NADP(+) + 2 L-glutamate in the intracellular. L-Glutamate:NADP+ oxidoreductase (transaminating) (EC 1.4.1.13), encoded by Ple7327_4639 or Ple7327_0954 or Ple7327_3844. KEGG R00114.
- H2O + NADP(+) + L-glutamate ⇌ H(+) + NH4(+) + 2-oxoglutarate + NADPH in the intracellular. L-Glutamate:NADP+ oxidoreductase (deaminating) (EC 1.4.1.13, 1.4.1.2, 1.4.1.3, 1.4.1.4), encoded by Ple7327_0954 or Ple7327_3844 or Ple7327_4639. KEGG R00248.
- 4-oxobutanoate + L-glutamate ⇌ 4-aminobutanoate + 2-oxoglutarate in the intracellular. 4-aminobutanoate:2-oxoglutarate aminotransferase (EC 2.6.1.19), encoded by Ple7327_3028. KEGG R01648.
- 4-oxobutanoate + L-alanine zwitterion ⇌ 4-aminobutanoate + pyruvate in the intracellular. 4-aminobutyrate transaminase (pyruvate dependent) (EC 2.6.1.-, 2.6.1.96), encoded by Ple7327_3028. KEGG R10178.
- pyruvate + glycine ⇌ L-alanine zwitterion + glyoxylate in the intracellular. L-Alanine:glyoxylate aminotransferase (EC 2.6.1.44), encoded by Ple7327_3143 or Ple7327_4143. KEGG R00369.
- pyruvate + L-glutamate ⇌ 2-oxoglutarate + L-alanine zwitterion in the intracellular. L-Alanine:2-oxoglutarate aminotransferase (EC 2.6.1.2), encoded by Ple7327_3143 or Ple7327_4143 or Ple7327_3844. KEGG R00258.
- H2O + NAD(+) + L-glutamate ⇌ H(+) + NADH(2-) + NH4(+) + 2-oxoglutarate in the intracellular. L-glutamate:NAD+ oxidoreductase (deaminating) (EC 1.4.1.2, 1.4.1.3, 1.4.1.4), encoded by Ple7327_0954 or Ple7327_3844 or Ple7327_4639. KEGG R00243.
- 2 H2O + (S)-1-pyrroline-5-carboxylate + NAD(+) ⇌ H(+) + NADH(2-) + L-glutamate in the intracellular. (S)-1-pyrroline-5-carboxylate:NAD+ oxidoreductase (EC 1.5.1.-, 1.5.1.12), encoded by Ple7327_2699. KEGG R00707.
- H(+) + L-glutamine zwitterion + ADP + phosphate ⇌ NH4(+) + ATP + L-glutamate in the intracellular. L-Glutamate:ammonia ligase (ADP-forming) (EC 6.3.1.2), encoded by Ple7327_2370. KEGG R00253.
- 2 H2O + (S)-1-pyrroline-5-carboxylate + NADP(+) ⇌ H(+) + NADPH + L-glutamate in the intracellular. (S)-1-pyrroline-5-carboxylate:NADP+ oxidoreductase (EC 1.5.1.12), encoded by Ple7327_2699. KEGG R00708.
- L-glutamine zwitterion + beta-D-fructofuranose 6-phosphate(2-) ⇌ 2-ammonio-2-deoxy-D-glucopyranose 6-phosphate(1-) + L-glutamate in the intracellular. L-glutamine:D-fructose-6-phosphate isomerase (deaminating) (EC 2.6.1.16), encoded by Ple7327_3453 or Ple7327_1954. KEGG R00768.
- H2O + L-glutamine zwitterion ⇌ NH4(+) + L-glutamate in the intracellular. L-Glutamine amidohydrolase (EC 1.4.1.13, 1.4.7.1, 3.5.1.2, 3.5.1.38, 4.3.3.6, 6.3.5.4, 6.3.5.5), encoded by Ple7327_2370. KEGG R00256.
- H2O + ATP + L-glutamine zwitterion + L-aspartate(1-) ⇌ H(+) + diphosphate(3-) + AMP + L-asparagine zwitterion + L-glutamate in the intracellular. L-aspartate:L-glutamine amido-ligase (AMP-forming) (EC 6.3.5.4), encoded by Ple7327_2914 or Ple7327_4326 or Ple7327_4639. KEGG R00578.
- H(+) + diphosphate(3-) + AMP + (N(omega)-L-arginino)succinate(1-) ⇌ L-citrulline zwitterion + ATP + L-aspartate(1-) in the intracellular. L-Citrulline:L-aspartate ligase (AMP-forming) (EC 6.3.4.5), encoded by Ple7327_2471. KEGG R01954.
- pyruvate + L-aspartate(1-) ⇌ L-alanine zwitterion + oxaloacetate in the intracellular. L-alanine:oxaloacetate aminotransferase (EC 2.6.1.12), encoded by Ple7327_3143 or Ple7327_4143. KEGG R00400.
- 2 H(+) + succinate(2-) + NADPH ⇌ 4-oxobutanoate + H2O + NADP(+) in the intracellular. Succinate-semialdehyde:NADP+ oxidoreductase (EC 1.2.1.16, 1.2.1.79), encoded by Ple7327_4244. KEGG R00714.
- L-argininium(1+) + fumarate(2-) ⇌ (N(omega)-L-arginino)succinate(1-) in the intracellular. 2-(Nomega-L-arginino)succinate arginine-lyase (fumarate-forming) (EC 4.3.2.1), encoded by Ple7327_2708. KEGG R01086.

Genes: Ple7327_2072, Ple7327_1978, Ple7327_4092, Ple7327_2956, Ple7327_3892, Ple7327_2219, Ple7327_2914, Ple7327_4326, Ple7327_1959, Ple7327_3844, Ple7327_2471, Ple7327_2708, Ple7327_3143, Ple7327_4143, Ple7327_4244, Ple7327_4639, Ple7327_0954, Ple7327_3028, Ple7327_2370, Ple7327_2699, Ple7327_3453, Ple7327_1954